One subsystem of MAG1 (Sahak212/metabolic_models), a genome-scale metabolic model of an organism or community that the file does not name: 19 reactions and 1 gene.

1. Succinyl-CoA:acetyl-CoA C-acyltransferase, EC 2.3.1.16
   CoA + 3-Oxoadipyl-CoA → Acetyl-CoA + Succinyl-CoA  (cytosol)
   Genes: gnl_Prokka_MAG1_2_891687_890530

2. acetyl-CoA:propanoyl-CoA 2-C-acetyltransferase, EC 2.3.1.16
   Acetyl-CoA + Propionyl-CoA ⇌ CoA + 2-Methylacetoacetyl-CoA  (cytosol)
   Genes: gnl_Prokka_MAG1_2_891687_890530

3. butanoyl-CoA:acetyl-CoA C-butanoyltransferase, EC 2.3.1.16
   Acetyl-CoA + Butyryl-CoA ⇌ CoA + 3-Oxohexanoyl-CoA  (cytosol)
   Genes: gnl_Prokka_MAG1_2_891687_890530

4. Octanoyl-CoA:acetyl-CoA C-acyltransferase, EC 2.3.1.16
   Acetyl-CoA + Octanoyl-CoA ⇌ CoA + 3-Oxodecanoyl-CoA  (cytosol)
   Genes: gnl_Prokka_MAG1_2_891687_890530

5. myristoyl-CoA:acetylCoA C-myristoyltransferase, EC 2.3.1.16
   Acetyl-CoA + Myristoyl-CoA ⇌ CoA + 3-Oxopalmitoyl-CoA  (cytosol)
   Genes: gnl_Prokka_MAG1_2_891687_890530

6. Decanoyl-CoA:acetyl-CoA C-acyltransferase, EC 2.3.1.16
   Acetyl-CoA + Decanoyl-CoA ⇌ CoA + 3-Oxododecanoyl-CoA  (cytosol)
   Genes: gnl_Prokka_MAG1_2_891687_890530

7. Hexanoyl-CoA:acetyl-CoA C-acyltransferase, EC 2.3.1.16
   Acetyl-CoA + Hexanoyl-CoA ⇌ CoA + 3-Oxooctanoyl-CoA  (cytosol)
   Genes: gnl_Prokka_MAG1_2_891687_890530

8. rxn03796, EC 2.3.1.16
   CoA + Benzoyl acetyl-CoA ⇌ H+ + Acetyl-CoA + Benzoyl-CoA  (cytosol)
   Genes: gnl_Prokka_MAG1_2_891687_890530

9. Acyl-CoA:acetyl-CoA C-acyltransferase, EC 2.3.1.16
   Acetyl-CoA + Acyl-CoA ⇌ CoA + 3-Oxoacyl-CoA  (cytosol)
   Genes: gnl_Prokka_MAG1_2_891687_890530

10. Lauroyl-CoA:acetyl-CoA C-acyltransferase, EC 2.3.1.16
   Acetyl-CoA + Lauroyl-CoA ⇌ CoA + 3-Oxotetradecanoyl-CoA  (cytosol)
   Genes: gnl_Prokka_MAG1_2_891687_890530

11. rxn07681, EC 2.3.1.16
   Acetyl-CoA + OPC6-CoA ⇌ CoA + 3-Oxo-OPC8-CoA  (cytosol)
   Genes: gnl_Prokka_MAG1_2_891687_890530

12. rxn07685, EC 2.3.1.16
   Acetyl-CoA + OPC4-CoA ⇌ CoA + 3-Oxo-OPC6-CoA  (cytosol)
   Genes: gnl_Prokka_MAG1_2_891687_890530

13. rxn07689, EC 2.3.1.16
   Acetyl-CoA + (+)-7-Isojasmonic acid CoA ⇌ CoA + 3-Oxo-OPC4-CoA  (cytosol)
   Genes: gnl_Prokka_MAG1_2_891687_890530

14. rxn07727, EC 2.3.1.16
   Acetyl-CoA + (4Z,7Z,10Z,13Z,16Z,19Z)-Docosahexaenoyl-CoA ⇌ CoA + (6Z,9Z,12Z,15Z,18Z,21Z)-3-Oxotetracosahexa-6,9,12,15,18,21-enoyl-CoA  (cytosol)
   Genes: gnl_Prokka_MAG1_2_891687_890530

15. rxn07743, EC 2.3.1.16
   Acetyl-CoA + (4Z,7Z,10Z,13Z,16Z)-Docosapentaenoyl-CoA ⇌ CoA + (6Z,9Z,12Z,15Z,18Z)-3-Oxotetracosapenta-6,9,12,15,18-enoyl-CoA  (cytosol)
   Genes: gnl_Prokka_MAG1_2_891687_890530

16. 7-methyl-3-oxo-6-octenoyl-CoA:acetyl-CoA C-acyltransferase, EC 2.3.1.16
   CoA + 7-Methyl-3-oxo-6-octenoyl-CoA ⇌ Acetyl-CoA + 5-Methylhex-4-enoyl-CoA  (cytosol)
   Genes: gnl_Prokka_MAG1_2_891687_890530

17. 3-methylcrotonyl-CoA:acetyl-CoA C-acyltransferase, EC 2.3.1.16
   CoA + 5-Methyl-3-oxo-4-hexenoyl-CoA ⇌ H+ + Acetyl-CoA + Dimethylacryloyl-CoA  (cytosol)
   Genes: gnl_Prokka_MAG1_2_891687_890530

18. acetyl-CoA C-acyltransferase, putative / 3-ketoacyl-CoA thiolase, putative, EC 2.3.1.16
   CoA + 3alpha,7alpha-Dihydroxy-5beta-24-oxocholestanoyl-CoA → Propionyl-CoA + Chenodeoxyglycocholoyl-CoA  (cytosol)
   Genes: gnl_Prokka_MAG1_2_891687_890530

19. 3-ketoacyl-CoA thiolase, EC 2.3.1.16
   CoA + 3-Oxostearoyl-CoA → H+ + Acetyl-CoA + Palmitoyl-CoA  (cytosol)
   Genes: gnl_Prokka_MAG1_2_891687_890530

Subsystem: 4-ethylphenol degradation (anaerobic)